Microbial metabolism in diverse environments - Cupriavidus sp. USMAHM13 (part 3 of 4)
KEGG pathway ccup01120
Organism: Cupriavidus sp. USMAHM13 (Prokaryotes > Bacteria > Betaproteobacteria > Cupriavidus)
Projected from a reference pathway through KEGG orthologs, so not all of it need apply to this organism.

## Further reactions
  2-Phospho-D-glycerate <=> 3-Phospho-D-glycerate (R01518, EC 5.4.2.11). Catalysed by 2,3-bisphosphoglycerate-dependent phosphoglycerate mutase: gpmA (BKK81_04065); 2,3-bisphosphoglycerate-dependent phosphoglycerate mutase: BKK81_04845.
  alpha-D-Glucose 6-phosphate <=> beta-D-Fructose 6-phosphate (R02740, EC 5.3.1.9). Catalysed by glucose-6-phosphate isomerase: BKK81_11375, BKK81_25310.
  Toluate <=> cis-1,2-Dihydroxy-4-methylcyclohexa-3,5-diene-1-carboxylate. Toluate + Oxygen + NADPH + H+ <=> cis-1,2-Dihydroxy-4-methylcyclohexa-3,5-diene-1-carboxylate + NADP+ (R05291, EC 1.14.12.-). Catalysed by benzoate/toluate 1,2-dioxygenase subunit alpha: BKK81_23205; benzoate/toluate 1,2-dioxygenase subunit beta: BKK81_23210; benzoate/toluate 1,2-dioxygenase reductase component: BKK81_23215.
  cis-1,2-Dihydroxy-4-methylcyclohexa-3,5-diene-1-carboxylate <=> 4-Methylcatechol. cis-1,2-Dihydroxy-4-methylcyclohexa-3,5-diene-1-carboxylate + NADP+ <=> 4-Methylcatechol + CO2 + NADPH + H+ (R05293, EC 1.3.1.67). Catalysed by dihydroxycyclohexadiene carboxylate dehydrogenase: benD.
  Homogentisate <=> 4-Maleylacetoacetate. Homogentisate + Oxygen <=> 4-Maleylacetoacetate (R02519, EC 1.13.11.5). Catalysed by homogentisate 1,2-dioxygenase: BKK81_28625.
  4-Maleylacetoacetate <=> 4-Fumarylacetoacetate (R03181, EC 5.2.1.2). Catalysed by maleylacetoacetate isomerase: BKK81_04190, BKK81_09160.
  Benzene-1,2,4-triol <=> 2-Maleylacetate. Benzene-1,2,4-triol + Oxygen <=> 2-Maleylacetate (R03891, EC 1.13.11.37). Catalysed by hydroxyquinol 1,2-dioxygenase: BKK81_23295, BKK81_27535.
  Benzene-1,2,4-triol <=> 3-Hydroxy-cis,cis-muconate. Benzene-1,2,4-triol + Oxygen <=> 3-Hydroxy-cis,cis-muconate (R04061, EC 1.13.11.37). Catalysed by hydroxyquinol 1,2-dioxygenase: BKK81_23295, BKK81_27535.
  2,5-Dihydroxybenzoate <=> Maleylpyruvate. 2,5-Dihydroxybenzoate + Oxygen <=> Maleylpyruvate (R02656, EC 1.13.11.4). Catalysed by gentisate 1,2-dioxygenase: BKK81_09150, BKK81_20100.
  3-Fumarylpyruvate <=> Fumarate + Pyruvate. 3-Fumarylpyruvate + H2O <=> Fumarate + Pyruvate (R01085, EC 3.7.1.20). Catalysed by fumarylpyruvate hydrolase: BKK81_04185, BKK81_09155, BKK81_20000.
  4-Hydroxybenzoate <=> Phenol. 4-Hydroxybenzoate <=> Phenol + CO2 (R01238, EC 4.1.1.61). Catalysed by flavin prenyltransferase: BKK81_18230.
  3,4-Dihydroxybenzoate <=> 3-Carboxy-cis,cis-muconate. 3,4-Dihydroxybenzoate + Oxygen <=> 3-Carboxy-cis,cis-muconate (R01631, EC 1.13.11.3). Catalysed by protocatechuate 3,4-dioxygenase, alpha subunit: BKK81_20080, BKK81_28405; protocatechuate 3,4-dioxygenase, beta subunit: BKK81_20085, BKK81_28400.
  3,4-Dihydroxybenzoate <=> 4-Carboxy-2-hydroxymuconate semialdehyde. 3,4-Dihydroxybenzoate + Oxygen <=> 4-Carboxy-2-hydroxymuconate semialdehyde (R01632, EC 1.13.11.8). Catalysed by protocatechuate 4,5-dioxygenase, beta chain: BKK81_23725.
  Formate <=> CO2. Formate + NAD+ <=> H+ + CO2 + NADH (R00519, EC 1.17.1.9). Catalysed by formate dehydrogenase major subunit: BKK81_05800, BKK81_26660, BKK81_26665, BKK81_33890; formate dehydrogenase iron-sulfur subunit: BKK81_05795, BKK81_26655, BKK81_33885; formate dehydrogenase subunit delta: BKK81_05805; formate dehydrogenase subunit gamma: BKK81_05790, BKK81_26650.
  4-Hydroxybenzoate <=> 3,4-Dihydroxybenzoate. 4-Hydroxybenzoate + Oxygen + NADPH + H+ <=> 3,4-Dihydroxybenzoate + NADP+ + H2O (R01298, EC 1.14.13.2). Catalysed by p-hydroxybenzoate 3-monooxygenase: BKK81_21095.
  Benzoyl-CoA <=> 2,3-Epoxy-2,3-dihydrobenzoyl-CoA. Benzoyl-CoA + NADPH + H+ + Oxygen <=> 2,3-Epoxy-2,3-dihydrobenzoyl-CoA + NADP+ + H2O (R09555, EC 1.14.13.208). Catalysed by benzoyl-CoA 2,3-epoxidase subunit A: BKK81_26790; benzoyl-CoA 2,3-epoxidase subunit B: BKK81_26785.
  4-Hydroxybenzoate <=> 4-Hydroxybenzoyl-CoA. 4-Hydroxybenzoyl-CoA + H2O <=> 4-Hydroxybenzoate + CoA (R01301, EC 3.1.2.23). Catalysed by 4-hydroxybenzoyl-CoA thioesterase: BKK81_14230.
  Benzoate <=> Benzoyl-CoA. ATP + Benzoate + CoA <=> AMP + Diphosphate + Benzoyl-CoA (R01422, EC 6.2.1.25). Catalysed by benzoate-CoA ligase: BKK81_12740, BKK81_26760.
  3-Hydroxybenzoate <=> 2,5-Dihydroxybenzoate. 3-Hydroxybenzoate + Oxygen + NADH + H+ <=> 2,5-Dihydroxybenzoate + NAD+ + H2O (R02589, EC 1.14.13.24). Catalysed by 3-hydroxybenzoate 6-monooxygenase: BKK81_09165.
  Benzoate <=> (1R,6S)-1,6-Dihydroxycyclohexa-2,4-diene-1-carboxylate. Benzoate + NADPH + H+ + Oxygen <=> (1R,6S)-1,6-Dihydroxycyclohexa-2,4-diene-1-carboxylate + NADP+ (R05622, EC 1.14.12.10). Catalysed by benzoate/toluate 1,2-dioxygenase subunit alpha: BKK81_23205; benzoate/toluate 1,2-dioxygenase subunit beta: BKK81_23210; benzoate/toluate 1,2-dioxygenase reductase component: BKK81_23215.
  2,3-Dihydroxytoluene <=> 2-Hydroxy-6-keto-2,4-heptadienoate. 2,3-Dihydroxytoluene + Oxygen <=> 2-Hydroxy-6-keto-2,4-heptadienoate (R04089, EC 1.13.11.2). Catalysed by catechol 2,3-dioxygenase: BKK81_27080.
  Methylamine <=> Formaldehyde. Methylamine + H2O + 2 Amicyanin <=> Formaldehyde + Ammonia + 2 Reduced amicyanin + 2 H+ (R00606, EC 1.4.9.1). Catalysed by methylamine dehydrogenase light chain: BKK81_28180; methylamine dehydrogenase heavy chain: BKK81_28195.
  S-(Hydroxymethyl)glutathione <=> S-Formylglutathione. S-(Hydroxymethyl)glutathione + NAD+ <=> S-Formylglutathione + NADH + H+ (R06983, EC 1.1.1.284). Catalysed by S-(hydroxymethyl)glutathione dehydrogenase / alcohol dehydrogenase: BKK81_23435, BKK81_30895, BKK81_32790.
  S-Formylglutathione <=> Formate. S-Formylglutathione + H2O <=> Formate + Glutathione (R00527, EC 3.1.2.12). Catalysed by S-formylglutathione hydrolase: BKK81_30900.
  Toluene <=> o-Cresol. Toluene + Oxygen + NADH + H+ <=> o-Cresol + NAD+ + H2O (R03560, EC 1.14.13.243). Catalysed by phenol/toluene 2-monooxygenase (NADH) P3/A3: BKK81_27060; phenol/toluene 2-monooxygenase (NADH) P1/A1: BKK81_27050; phenol/toluene 2-monooxygenase (NADH) P2/A2: BKK81_27055; phenol/toluene 2-monooxygenase (NADH) P4/A4: BKK81_27065; phenol/toluene 2-monooxygenase (NADH) P5/A5: BKK81_27070; phenol/toluene 2-monooxygenase (NADH) P0/A0: BKK81_27045.
  o-Cresol <=> 2,3-Dihydroxytoluene. o-Cresol + Oxygen + NADH + H+ <=> 2,3-Dihydroxytoluene + NAD+ + H2O (R03608, EC 1.14.13.243). Catalysed by phenol/toluene 2-monooxygenase (NADH) P3/A3: BKK81_27060; phenol/toluene 2-monooxygenase (NADH) P1/A1: BKK81_27050; phenol/toluene 2-monooxygenase (NADH) P2/A2: BKK81_27055; phenol/toluene 2-monooxygenase (NADH) P4/A4: BKK81_27065; phenol/toluene 2-monooxygenase (NADH) P5/A5: BKK81_27070; phenol/toluene 2-monooxygenase (NADH) P0/A0: BKK81_27045.
  Toluene <=> 3-Cresol. Toluene + Oxygen + NADPH + H+ <=> 3-Cresol + NADP+ + H2O (R03562, EC 1.14.13.-). Catalysed by toluene monooxygenase electron transfer component: BKK81_02070.
  3-Hydroxybenzaldehyde <=> 3-Hydroxybenzoate. 3-Hydroxybenzaldehyde + NAD+ + H2O <=> 3-Hydroxybenzoate + NADH + H+ (R07667, EC 1.2.1.28). Catalysed by benzaldehyde dehydrogenase (NAD): BKK81_11780, BKK81_19120.
  Toluene <=> 4-Cresol. Toluene + NADH + H+ + Oxygen <=> 4-Cresol + NAD+ + H2O (R05666, EC 1.14.13.236). Catalysed by toluene monooxygenase electron transfer component: BKK81_02070.
  4-Hydroxybenzaldehyde <=> 4-Hydroxybenzoate. 4-Hydroxybenzaldehyde + NAD+ + H2O <=> 4-Hydroxybenzoate + NADH + H+ (R01293, EC 1.2.1.28). Catalysed by benzaldehyde dehydrogenase (NAD): BKK81_11780, BKK81_19120.
  D-Gluconic acid <=> 6-Phospho-D-gluconate. ATP + D-Gluconic acid <=> ADP + 6-Phospho-D-gluconate (R01737, EC 2.7.1.12). Catalysed by gluconokinase: BKK81_08715.
  D-Gluconic acid <=> 2-Keto-D-gluconic acid. D-Gluconic acid + NADP+ <=> 2-Keto-D-gluconic acid + NADPH + H+ (R01739, EC 1.1.1.215). Catalysed by glyoxylate/hydroxypyruvate/2-ketogluconate reductase: BKK81_14740.
  L-Aspartate 4-semialdehyde <=> (2S,4S)-4-Hydroxy-2,3,4,5-tetrahydrodipicolinate. L-Aspartate 4-semialdehyde + Pyruvate <=> (2S,4S)-4-Hydroxy-2,3,4,5-tetrahydrodipicolinate + H2O (R10147, EC 4.3.3.7). Catalysed by 4-hydroxy-tetrahydrodipicolinate synthase: BKK81_06820, BKK81_08830, BKK81_17030, BKK81_29510.
  2-Oxohept-3-enedioate <=> 2,4-Dihydroxyhept-2-enedioate. 2-Oxohept-3-enedioate + H2O <=> 2,4-Dihydroxyhept-2-enedioate (R04132, EC 4.2.1.-). Catalysed by 2-oxo-hept-3-ene-1,7-dioate hydratase: BKK81_27595.
  3-Hydroxypimeloyl-CoA <=> 3-Oxopimeloyl-CoA. 3-Hydroxypimeloyl-CoA + NAD+ <=> 3-Oxopimeloyl-CoA + NADH + H+ (R05305, EC 1.1.1.35). Catalysed by 3-hydroxyacyl-CoA dehydrogenase: BKK81_04670, BKK81_08350, BKK81_11225, BKK81_26110, BKK81_29840, BKK81_30835.
  3-Oxopimeloyl-CoA <=> Glutaryl-CoA. 3-Oxopimeloyl-CoA + CoA <=> Glutaryl-CoA + Acetyl-CoA (R05586, EC 2.3.1.16). Catalysed by acetyl-CoA acyltransferase: BKK81_18560, BKK81_26115, BKK81_30830, BKK81_04675, BKK81_08025.
  Xanthine <=> Urate. Xanthine + NAD+ + H2O <=> Urate + NADH + H+ (R02103, EC 1.17.1.4). Catalysed by xanthine dehydrogenase small subunit: BKK81_07780; xanthine dehydrogenase large subunit: BKK81_07775.
  5-Hydroxyisourate <=> 5-Hydroxy-2-oxo-4-ureido-2,5-dihydro-1H-imidazole-5-carboxylate. 5-Hydroxyisourate + H2O <=> 5-Hydroxy-2-oxo-4-ureido-2,5-dihydro-1H-imidazole-5-carboxylate (R06601, EC 3.5.2.17). Catalysed by 5-hydroxyisourate hydrolase: BKK81_07735.
  (S)-Allantoin <=> Allantoate. (S)-Allantoin + H2O <=> Allantoate (R02425, EC 3.5.2.5). Catalysed by allantoinase: BKK81_07720.
  Urea <=> HCO3- + Ammonia. Urea + 2 H2O <=> HCO3- + 2 Ammonia (R13420, EC 3.5.1.5). Catalysed by urease subunit alpha: BKK81_08160; urease subunit beta: BKK81_08155; urease subunit gamma: BKK81_08145.
  Allantoate <=> (S)-Ureidoglycine. Allantoate + H2O <=> (S)-Ureidoglycine + Ammonia + CO2 (R02423, EC 3.5.3.9). Catalysed by allantoate deiminase: BKK81_00985, BKK81_11635.
  (S)-Allantoin <=> (R)(-)-Allantoin (R03925, EC 5.1.99.3). Catalysed by allantoin racemase: BKK81_02750.
  Urate <=> 5-Hydroxyisourate. Urate + NADH + H+ + Oxygen <=> 5-Hydroxyisourate + NAD+ + H2O (R09514, EC 1.14.13.113). Catalysed by FAD-dependent urate hydroxylase: BKK81_10870, BKK81_11110.
  Acrylic acid <=> Acrylamide. Acrylic acid + Ammonia <=> Acrylamide + H2O (R05551, EC 3.5.1.4). Catalysed by amidase: BKK81_00005, BKK81_04500, BKK81_10075, BKK81_11570, BKK81_18370, BKK81_19055, BKK81_22815, BKK81_22980, BKK81_28165, BKK81_29485, BKK81_31630, BKK81_32725.
  Acrylamide <=> Acrylonitrile. Acrylamide <=> Acrylonitrile + H2O (R05379, EC 4.2.1.84). Catalysed by nitrile hydratase subunit alpha: BKK81_18935; nitrile hydratase subunit beta: BKK81_18940.
  Sulfate <=> Adenylyl sulfate. ADP + Sulfate <=> Orthophosphate + Adenylyl sulfate (R00530, EC 2.7.7.5). Catalysed by sulfate adenylyltransferase (ADP) / ATP adenylyltransferase: BKK81_23410.
  Sulfite <=> Sulfate. Sulfite + H2O + 2 Ferricytochrome c <=> Sulfate + 2 Ferrocytochrome c + 2 H+ (R00528, EC 1.8.2.1). Catalysed by sulfite dehydrogenase (cytochrome) subunit A: BKK81_25375.
  O-Succinyl-L-homoserine + Hydrogen sulfide <=> L-Homocysteine + Succinate (R01288, EC 2.5.1.-). Catalysed by O-succinylhomoserine sulfhydrylase: BKK81_14810.
  Hydrogen sulfide <=> Polysulfide. n Hydrogen sulfide + n Quinone <=> Polysulfide + n Hydroquinone (R10152, EC 1.8.5.4). Catalysed by sulfide:quinone oxidoreductase: BKK81_29085.
  S-Sulfanylglutathione <=> Sulfite. S-Sulfanylglutathione + Oxygen + H2O <=> Glutathione + Sulfite (R08678, EC 1.13.11.18). Catalysed by sulfur dioxygenase: BKK81_25635.
  3-Oxoadipate <=> 2-Maleylacetate. 3-Oxoadipate + NAD+ <=> 2-Maleylacetate + NADH + H+ (R02988, EC 1.3.1.32). Catalysed by maleylacetate reductase: BKK81_27530.
  3-Oxoadipate <=> 2-Maleylacetate. 3-Oxoadipate + NADP+ <=> 2-Maleylacetate + NADPH + H+ (R02989, EC 1.3.1.32). Catalysed by maleylacetate reductase: BKK81_27530.
  3-Oxoadipate <=> 3-Oxoadipyl-CoA. Succinyl-CoA + 3-Oxoadipate <=> Succinate + 3-Oxoadipyl-CoA (R02990, EC 2.8.3.6). Catalysed by 3-oxoadipate CoA-transferase, alpha subunit: BKK81_02210, BKK81_18125, BKK81_18840, BKK81_20795; 3-oxoadipate CoA-transferase, beta subunit: BKK81_02215, BKK81_18130, BKK81_18835, BKK81_20790.
  Methanethiol <=> Dimethyl sulfide. S-Adenosyl-L-methionine + Methanethiol <=> S-Adenosyl-L-homocysteine + Dimethyl sulfide (R11546, EC 2.1.1.334). Catalysed by methanethiol S-methyltransferase: BKK81_28105.
  Anthranilate <=> Anthraniloyl-CoA. ATP + Anthranilate + CoA <=> AMP + Diphosphate + Anthraniloyl-CoA (R00982, EC 6.2.1.32). Catalysed by 2-aminobenzoate-CoA ligase: BKK81_14235.
  Anthraniloyl-CoA <=> 2-Amino-5-oxocyclohex-1-enecarbonyl-CoA. Anthraniloyl-CoA + Oxygen + 2 NADH + 2 H+ <=> 2-Amino-5-oxocyclohex-1-enecarbonyl-CoA + H2O + 2 NAD+ (R03998, EC 1.14.13.40). Catalysed by anthraniloyl-CoA monooxygenase: BKK81_14255.
  Anthraniloyl-CoA <=> 2-Amino-5-oxocyclohex-1-enecarbonyl-CoA. Anthraniloyl-CoA + Oxygen + 2 NADPH + 2 H+ <=> 2-Amino-5-oxocyclohex-1-enecarbonyl-CoA + H2O + 2 NADP+ (R03999, EC 1.14.13.40). Catalysed by anthraniloyl-CoA monooxygenase: BKK81_14255.
  Thiosulfate <=> Sulfite. Thiosulfate + Cyanide ion <=> Sulfite + Thiocyanate (R01931, EC 2.8.1.1). Catalysed by thiosulfate/3-mercaptopyruvate sulfurtransferase: BKK81_15365.
  Parapyruvate <=> Pyruvate. Parapyruvate <=> 2 Pyruvate (R00008, EC 4.1.3.17). Catalysed by 4-hydroxy-4-methyl-2-oxoglutarate aldolase: BKK81_20570, BKK81_24920, BKK81_29745, BKK81_29750, BKK81_29755.
  D-Glucose 1-phosphate <=> UDP-glucose. UTP + D-Glucose 1-phosphate <=> Diphosphate + UDP-glucose (R00289, EC 2.7.7.9). Catalysed by UTP--glucose-1-phosphate uridylyltransferase: BKK81_15455.
  UDP-glucose <=> UDP-glucuronate. UDP-glucose + H2O + 2 NAD+ <=> UDP-glucuronate + 2 NADH + 2 H+ (R00286, EC 1.1.1.22). Catalysed by UDPglucose 6-dehydrogenase: BKK81_07100.
  4-Carboxy-4-hydroxy-2-oxoadipate <=> Pyruvate + Oxaloacetate. 4-Carboxy-4-hydroxy-2-oxoadipate <=> Oxaloacetate + Pyruvate (R00350, EC 4.1.3.17). Catalysed by 4-hydroxy-4-methyl-2-oxoglutarate aldolase: BKK81_20570, BKK81_24920, BKK81_29745, BKK81_29750, BKK81_29755.
  O-Phospho-L-serine <=> L-Serine. O-Phospho-L-serine + H2O <=> L-Serine + Orthophosphate (R00582, EC 3.1.3.3). Catalysed by phosphoserine phosphatase: BKK81_12470.
  Ethanol <=> Acetaldehyde. Ethanol + NAD+ <=> Acetaldehyde + NADH + H+ (R00754, EC 1.1.1.1). Catalysed by S-(hydroxymethyl)glutathione dehydrogenase / alcohol dehydrogenase: BKK81_23435, BKK81_30895, BKK81_32790; alcohol dehydrogenase, propanol-preferring: BKK81_14410, BKK81_25205.
  D-Fructose 1-phosphate <=> Glycerone phosphate. D-Fructose 1-phosphate <=> Glycerone phosphate + D-Glyceraldehyde (R02568, EC 4.1.2.13). Catalysed by fructose-bisphosphate aldolase, class I: BKK81_25935; fructose-bisphosphate aldolase, class II: BKK81_05480.
  D-Glucono-1,5-lactone <=> D-Gluconic acid. D-Glucono-1,5-lactone + H2O <=> D-Gluconic acid (R01519, EC 3.1.1.17). Catalysed by gluconolactonase: BKK81_24895.
  beta-D-Glucose <=> beta-D-Glucose 6-phosphate. ATP + beta-D-Glucose <=> ADP + beta-D-Glucose 6-phosphate (R01600, EC 2.7.1.2). Catalysed by glucokinase: BKK81_21875.
  alpha-D-Glucose <=> alpha-D-Glucose 6-phosphate. ATP + alpha-D-Glucose <=> ADP + alpha-D-Glucose 6-phosphate (R01786, EC 2.7.1.2). Catalysed by glucokinase: BKK81_21875.
  D-Glucose 1-phosphate <=> alpha-D-Glucose 6-phosphate (R00959, EC 5.4.2.2). Catalysed by phosphomannomutase / phosphoglucomutase: BKK81_06250, BKK81_15960.
  Butanal <=> Butanoyl-CoA. Butanal + CoA + NAD+ <=> Butanoyl-CoA + NADH + H+ (R01172, EC 1.2.1.10). Catalysed by acetaldehyde dehydrogenase: BKK81_05960.
  Butanoyl-CoA <=> Crotonoyl-CoA. Butanoyl-CoA + NAD+ <=> Crotonoyl-CoA + NADH + H+ (R01171, EC 1.3.1.44). Catalysed by enoyl-[acyl-carrier protein] reductase / trans-2-enoyl-CoA reductase (NAD+): BKK81_31720.
  Butanoyl-CoA <=> Crotonoyl-CoA. Butanoyl-CoA + FAD <=> FADH2 + Crotonoyl-CoA (R01175, EC 1.3.8.1). Catalysed by butyryl-CoA dehydrogenase: BKK81_03235.
  Benzoyl phosphate <=> Benzoate. Benzoyl phosphate + H2O <=> Benzoate + Orthophosphate (R01421, EC 3.6.1.7). Catalysed by acylphosphatase: BKK81_17955.
  Pyridoxamine <=> Pyridoxal. Pyridoxamine + H2O + Oxygen <=> Pyridoxal + Ammonia + Hydrogen peroxide (R01710, EC 1.4.3.5). Catalysed by pyridoxamine 5'-phosphate oxidase: BKK81_15615.
  Pyridoxine <=> Pyridoxal. Pyridoxine + Oxygen <=> Pyridoxal + Hydrogen peroxide (R01711, EC 1.4.3.5). Catalysed by pyridoxamine 5'-phosphate oxidase: BKK81_15615.
  L-Homoserine <=> O-Phospho-L-homoserine. ATP + L-Homoserine <=> ADP + O-Phospho-L-homoserine (R01771, EC 2.7.1.39). Catalysed by homoserine kinase type II: BKK81_15400.
  O-Phospho-L-homoserine <=> L-Threonine. O-Phospho-L-homoserine + H2O <=> L-Threonine + Orthophosphate (R01466, EC 4.2.3.1). Catalysed by threonine synthase: BKK81_13360.
  L-Threonine <=> Glycine. L-Threonine <=> Glycine + Acetaldehyde (R00751, EC 4.1.2.48). Catalysed by threonine aldolase: BKK81_15440.
  L-Homoserine <=> L-Aspartate 4-semialdehyde. L-Homoserine + NAD+ <=> L-Aspartate 4-semialdehyde + NADH + H+ (R01773, EC 1.1.1.3). Catalysed by homoserine dehydrogenase: BKK81_13365.
  L-Homoserine <=> L-Aspartate 4-semialdehyde. L-Homoserine + NADP+ <=> L-Aspartate 4-semialdehyde + NADPH + H+ (R01775, EC 1.1.1.3). Catalysed by homoserine dehydrogenase: BKK81_13365.
  L-Homoserine <=> O-Succinyl-L-homoserine. Succinyl-CoA + L-Homoserine <=> CoA + O-Succinyl-L-homoserine (R01777, EC 2.3.1.46). Catalysed by homoserine O-acetyltransferase/O-succinyltransferase: BKK81_03430.
  Androsta-1,4-diene-3,17-dione <=> 9alpha-Hydroxyandrosta-1,4-diene-3,17-dione. Androsta-1,4-diene-3,17-dione + 2 Reduced ferredoxin + 2 H+ + Oxygen <=> 9alpha-Hydroxyandrosta-1,4-diene-3,17-dione + 2 Oxidized ferredoxin + H2O (R09860, EC 1.14.15.30). Catalysed by 3-ketosteroid 9alpha-monooxygenase subunit B: BKK81_32785.
  3-Hydroxy-9,10-secoandrosta-1,3,5(10)-triene-9,17-dione <=> 3,4-Dihydroxy-9,10-secoandrosta-1,3,5(10)-triene-9,17-dione. 3-Hydroxy-9,10-secoandrosta-1,3,5(10)-triene-9,17-dione + Reduced FMN + Oxygen <=> 3,4-Dihydroxy-9,10-secoandrosta-1,3,5(10)-triene-9,17-dione + FMN + H2O (R09819, EC 1.14.14.12). Catalysed by 3-hydroxy-9,10-secoandrosta-1,3,5(10)-triene-9,17-dione monooxygenase: BKK81_19905.
  2-Dehydro-3-deoxy-L-rhamnonate <=> 2,4-Diketo-3-deoxy-L-fuconate. 2-Dehydro-3-deoxy-L-rhamnonate + NAD+ <=> 2,4-Diketo-3-deoxy-L-fuconate + NADH + H+ (R11339, EC 1.1.1.401). Catalysed by 2-dehydro-3-deoxy-L-rhamnonate dehydrogenase (NAD+): BKK81_19460.
  2,4-Diketo-3-deoxy-L-fuconate <=> (S)-Lactate. 2,4-Diketo-3-deoxy-L-fuconate + H2O <=> (S)-Lactate + Pyruvate (R10691, EC 3.7.1.26). Catalysed by 2,4-didehydro-3-deoxy-L-rhamnonate hydrolase: BKK81_02775, BKK81_20105.
  epsilon-Caprolactone <=> 6-Hydroxyhexanoic acid. epsilon-Caprolactone + H2O <=> 6-Hydroxyhexanoic acid (R03751, EC 3.1.1.17). Catalysed by gluconolactonase: BKK81_24895.
  N-Succinyl-LL-2,6-diaminoheptanedioate <=> LL-2,6-Diaminoheptanedioate. N-Succinyl-LL-2,6-diaminoheptanedioate + H2O <=> Succinate + LL-2,6-Diaminoheptanedioate (R02734, EC 3.5.1.18). Catalysed by succinyl-diaminopimelate desuccinylase: BKK81_09610.
  LL-2,6-Diaminoheptanedioate <=> meso-2,6-Diaminoheptanedioate (R02735, EC 5.1.1.7). Catalysed by diaminopimelate epimerase: BKK81_03490.
  meso-2,6-Diaminoheptanedioate <=> L-Lysine. meso-2,6-Diaminoheptanedioate <=> L-Lysine + CO2 (R00451, EC 4.1.1.20). Catalysed by diaminopimelate decarboxylase: BKK81_00270.
  Vanillate <=> 3,4-Dihydroxybenzoate. Vanillate + Oxygen + NADH + H+ <=> 3,4-Dihydroxybenzoate + NAD+ + H2O + Formaldehyde (R05274, EC 1.14.13.82). Catalysed by vanillate monooxygenase: BKK81_20160; vanillate monooxygenase ferredoxin subunit: BKK81_20155.
  L-Fuculose 1-phosphate <=> (S)-Lactaldehyde + Glycerone phosphate. L-Fuculose 1-phosphate <=> Glycerone phosphate + (S)-Lactaldehyde (R02262, EC 4.1.2.17). Catalysed by L-fuculose-phosphate aldolase: BKK81_28545.
  2-Carboxy-2,5-dihydro-5-oxofuran-2-acetate <=> 3-Carboxy-cis,cis-muconate (R03307, EC 5.5.1.2). Catalysed by 3-carboxy-cis,cis-muconate cycloisomerase: BKK81_20375, BKK81_28410, BKK81_32490.
  2-Carboxy-2,5-dihydro-5-oxofuran-2-acetate <=> 2-Oxo-2,3-dihydrofuran-5-acetate. 2-Carboxy-2,5-dihydro-5-oxofuran-2-acetate <=> 2-Oxo-2,3-dihydrofuran-5-acetate + CO2 (R03470, EC 4.1.1.44). Catalysed by 4-carboxymuconolactone decarboxylase: BKK81_05040; 3-oxoadipate enol-lactonase / 4-carboxymuconolactone decarboxylase: BKK81_28415.
  Geranoyl-CoA <=> 3-(4-Methylpent-3-en-1-yl)pent-2-enedioyl-CoA. ATP + Geranoyl-CoA + HCO3- <=> ADP + Orthophosphate + 3-(4-Methylpent-3-en-1-yl)pent-2-enedioyl-CoA (R03494, EC 6.4.1.5). Catalysed by geranyl-CoA carboxylase alpha subunit: BKK81_08310, BKK81_27010; geranyl-CoA carboxylase beta subunit: BKK81_08300, BKK81_26995.
  3-(4-Methylpent-3-en-1-yl)pent-2-enedioyl-CoA <=> 3-Hydroxy-3-(4-methylpent-3-en-1-yl)glutaryl-CoA. 3-Hydroxy-3-(4-methylpent-3-en-1-yl)glutaryl-CoA <=> 3-(4-Methylpent-3-en-1-yl)pent-2-enedioyl-CoA + H2O (R03493, EC 4.2.1.57). Catalysed by isohexenylglutaconyl-CoA hydratase: BKK81_27005.
  3-Hydroxy-3-(4-methylpent-3-en-1-yl)glutaryl-CoA <=> 7-Methyl-3-oxo-6-octenoyl-CoA. 3-Hydroxy-3-(4-methylpent-3-en-1-yl)glutaryl-CoA <=> 7-Methyl-3-oxo-6-octenoyl-CoA + Acetate (R08090, EC 4.1.3.4). Catalysed by hydroxymethylglutaryl-CoA lyase: BKK81_03290, BKK81_13955, BKK81_20400.
  7-Methyl-3-oxo-6-octenoyl-CoA <=> 5-Methylhex-4-enoyl-CoA + Acetyl-CoA. 7-Methyl-3-oxo-6-octenoyl-CoA + CoA <=> 5-Methylhex-4-enoyl-CoA + Acetyl-CoA (R08091, EC 2.3.1.16). Catalysed by acetyl-CoA acyltransferase: BKK81_18560, BKK81_26115, BKK81_30830, BKK81_04675, BKK81_08025.
  (2E)-5-Methylhexa-2,4-dienoyl-CoA <=> 3-Hydroxy-5-methylhex-4-enoyl-CoA. (2E)-5-Methylhexa-2,4-dienoyl-CoA + H2O <=> 3-Hydroxy-5-methylhex-4-enoyl-CoA (R08093, EC 4.2.1.17). Catalysed by enoyl-CoA hydratase: BKK81_17750.
  5-Methyl-3-oxo-4-hexenoyl-CoA <=> 3-Methylcrotonyl-CoA. 5-Methyl-3-oxo-4-hexenoyl-CoA + CoA <=> 3-Methylcrotonyl-CoA + Acetyl-CoA (R08095, EC 2.3.1.16). Catalysed by acetyl-CoA acyltransferase: BKK81_18560, BKK81_26115, BKK81_30830, BKK81_04675, BKK81_08025.
  4-Hydroxyphenylglyoxylate <=> 4-Hydroxybenzaldehyde. 4-Hydroxyphenylglyoxylate <=> 4-Hydroxybenzaldehyde + CO2 (R02672, EC 4.1.1.7). Catalysed by benzoylformate decarboxylase: BKK81_11775.
  Chloranil <=> Tetrachlorohydroquinone. Tetrachlorohydroquinone + NAD+ <=> Chloranil + NADH + H+ (R11585, EC 1.1.1.404). Catalysed by tetrachlorobenzoquinone reductase: BKK81_20595, BKK81_29830.
  2-Chloromaleylacetate <=> 2-Maleylacetate. 2-Chloromaleylacetate + NADH <=> 2-Maleylacetate + NAD+ + Cl- (R05355, EC 1.3.1.32). Catalysed by maleylacetate reductase: BKK81_27530.
  O-Phospho-L-serine <=> 3-Phosphonooxypyruvate. O-Phospho-L-serine + 2-Oxoglutarate <=> 3-Phosphonooxypyruvate + L-Glutamate (R04173, EC 2.6.1.52). Catalysed by phosphoserine aminotransferase: BKK81_07045, BKK81_24565.
  2,3,4,5-Tetrahydrodipicolinate <=> (2S,4S)-4-Hydroxy-2,3,4,5-tetrahydrodipicolinate. 2,3,4,5-Tetrahydrodipicolinate + NAD+ + H2O <=> (2S,4S)-4-Hydroxy-2,3,4,5-tetrahydrodipicolinate + NADH + H+ (R04198, EC 1.17.1.8). Catalysed by 4-hydroxy-tetrahydrodipicolinate reductase: BKK81_17105, BKK81_18255, BKK81_20305.
  2,3,4,5-Tetrahydrodipicolinate <=> (2S,4S)-4-Hydroxy-2,3,4,5-tetrahydrodipicolinate. 2,3,4,5-Tetrahydrodipicolinate + NADP+ + H2O <=> (2S,4S)-4-Hydroxy-2,3,4,5-tetrahydrodipicolinate + NADPH + H+ (R04199, EC 1.17.1.8). Catalysed by 4-hydroxy-tetrahydrodipicolinate reductase: BKK81_17105, BKK81_18255, BKK81_20305.
  3-Chloro-cis,cis-muconate <=> Protoanemonin. 3-Chloro-cis,cis-muconate <=> Protoanemonin + Hydrochloric acid + CO2 (R05390, EC 5.5.1.1). Catalysed by muconate cycloisomerase: BKK81_23195, BKK81_28965.
  Protoanemonin <=> cis-Acetylacrylate. Protoanemonin + H2O <=> cis-Acetylacrylate (R05510, EC 3.1.1.45). Catalysed by carboxymethylenebutenolidase: BKK81_00485, BKK81_05250, BKK81_15375, BKK81_20975.
  2-Bromomaleylacetate <=> 2-Maleylacetate. 2-Bromomaleylacetate + NADH + H+ <=> 2-Maleylacetate + NAD+ + Bromide (R07781, EC 1.3.1.32). Catalysed by maleylacetate reductase: BKK81_27530.
  2,3,4,5-Tetrahydrodipicolinate <=> N-Succinyl-2-L-amino-6-oxoheptanedioate. Succinyl-CoA + 2,3,4,5-Tetrahydrodipicolinate + H2O <=> CoA + N-Succinyl-2-L-amino-6-oxoheptanedioate (R04365, EC 2.3.1.117). Catalysed by 2,3,4,5-tetrahydropyridine-2,6-dicarboxylate N-succinyltransferase: BKK81_09625.
  N-Succinyl-LL-2,6-diaminoheptanedioate <=> N-Succinyl-2-L-amino-6-oxoheptanedioate. N-Succinyl-LL-2,6-diaminoheptanedioate + 2-Oxoglutarate <=> N-Succinyl-2-L-amino-6-oxoheptanedioate + L-Glutamate (R04475, EC 2.6.1.17). Catalysed by acetylornithine/N-succinyldiaminopimelate aminotransferase: BKK81_16530; N-succinyldiaminopimelate aminotransferase: BKK81_09630.
  4-Carboxy-4-hydroxy-2-oxoadipate <=> (1E,3E)-4-Hydroxybuta-1,3-diene-1,2,4-tricarboxylate. 4-Carboxy-4-hydroxy-2-oxoadipate <=> (1E)-4-Oxobut-1-ene-1,2,4-tricarboxylate + H2O (R04478, EC 4.2.1.83). Catalysed by 4-oxalmesaconate hydratase: BKK81_29810.
  cis-4-Carboxymethylenebut-2-en-4-olide <=> 2-Maleylacetate. cis-4-Carboxymethylenebut-2-en-4-olide + H2O <=> 2-Maleylacetate (R03893, EC 3.1.1.45). Catalysed by carboxymethylenebutenolidase: BKK81_00485, BKK81_05250, BKK81_15375, BKK81_20975.
  4-Methylmuconolactone <=> 3-Methylmuconolactone (R04510, EC 5.4.99.14). Catalysed by 4-carboxymethyl-4-methylbutenolide mutase: BKK81_02225.
  3-Sulfocatechol <=> 2-Hydroxymuconate. 3-Sulfocatechol + Oxygen + H2O <=> 2-Hydroxymuconate + Sulfite (R07795, EC 1.13.11.2). Catalysed by catechol 2,3-dioxygenase: BKK81_27080.
  Parathion <=> Paraoxon. Parathion + [Reduced NADPH---hemoprotein reductase] + Oxygen <=> Paraoxon + [Oxidized NADPH---hemoprotein reductase] + Sulfur + H2O (R05259, EC 1.14.14.1). Catalysed by cytochrome P450 / NADPH-cytochrome P450 reductase: BKK81_01125.
  1,2-Dichloroethane <=> 2-Chloroethanol. 1,2-Dichloroethane + H2O <=> 2-Chloroethanol + Hydrochloric acid (R05284, EC 3.8.1.5). Catalysed by haloalkane dehalogenase: BKK81_07705.
  Chloroacetaldehyde <=> Chloroacetic acid. Chloroacetaldehyde + NAD+ + H2O <=> Chloroacetic acid + NADH + H+ (R05286, EC 1.2.1.3). Catalysed by aldehyde dehydrogenase (NAD+): BKK81_06875, BKK81_10065.
